D-Glutamine and D-glutamate metabolism in Cyclobacterium marinum DSM 745
Subsystem of KBase model GCF_000222485.1, a genome-scale metabolic model of Cyclobacterium marinum DSM 745. It holds 3 reactions and 3 genes.
The model file names no subsystems; reactions are grouped by the subsystem or pathway that their identifiers have in BiGG, VMH, KEGG or MetaCyc, so a group may be only a fragment of its pathway.

- ATP + L-Alanine + UDP-MurNAc -> ADP + Phosphate + H+ + UDP-N-acetylmuramoyl-L-alanine in the cytosol. UDP-N-acetylmuramate:L-alanine ligase (ADP-forming) (EC 6.3.2.8), encoded by CYCMA_RS13490.
- ATP + D-Glutamate + UDP-N-acetylmuramoyl-L-alanine -> ADP + Phosphate + H+ + UDP-N-acetylmuramoyl-L-alanyl-D-glutamate in the cytosol. UDP-N-acetylmuramoyl-L-alanine:D-glutamate ligase(ADP-forming) (EC 6.3.2.9), encoded by CYCMA_RS13505.
- L-Glutamate <-> D-Glutamate in the cytosol. glutamate racemase (EC 5.1.1.3), encoded by CYCMA_RS13980.

Genes: CYCMA_RS13490, CYCMA_RS13505, CYCMA_RS13980